L-lysine biosynthesis IV in an organism or community that the file does not name
Subsystem of bsubtilis (hollowjellyfish0405/GEM-Analysis-gapseq-AlphaGEM-Zebrafish), a genome-scale metabolic model of an organism or community that the file does not name. It holds 7 reactions and 5 genes.

reaction | equation | compartment | EC | gene rule | PMID
acetyl-CoA:2-oxoglutarate C-acetyltransferase (thioester-hydrolysing, carboxymethyl forming) | H+ + CoA + Homocitrate <=> H2O + 2-Oxoglutarate + Acetyl-CoA | cytosol | 2.3.3.14, 4.1.3.21 | - | -
N6-(L-1,3-Dicarboxypropyl)-L-lysine:NAD+ oxidoreductase (L-lysine-forming) | H2O + NAD + Saccharopine <=> H+ + NADH + 2-Oxoglutarate + L-Lysine | cytosol | 1.5.1.7 | sp_Q08352_Q08352 | -
L-2-Aminoadipate:2-oxoglutarate aminotransferase | 2-Oxoglutarate + L-2-Aminoadipate <=> L-Glutamate + 2-Oxoadipate | cytosol | 2.6.1.39 | sp_P16524_P16524 or sp_P53001_P53001 or sp_Q795M6_Q795M6 | -
Isocitrate:NAD+ oxidoreductase (decarboxylating) | NAD + Isocitrate => CO2 + NADH + 2-Oxoglutarate | cytosol | 1.1.1.286, 1.1.1.41 | sp_P05645_P05645 | -
(1R,2S)-1-hydroxybutane-1,2,4-tricarboxylate:NAD+ oxidoreductase (decarboxylating) | NAD + Homoisocitrate => CO2 + NADH + 2-Oxoadipate | cytosol | 1.1.1.87, 1.1.1.286 | sp_P05645_P05645 | -
Isocitrate:NAD+ oxidoreductase (decarboxylating) | NAD + D-threo-Isocitric acid => CO2 + NADH + 2-Oxoglutarate | cytosol | 1.1.1.87, 1.1.1.286 | sp_P05645_P05645 | -
Isocitrate:NAD+ oxidoreductase (decarboxylating) | NAD + D-erythro-Isocitric acid => CO2 + NADH + 2-Oxoglutarate | cytosol | 1.1.1.87, 1.1.1.286 | sp_P05645_P05645 | -

Genes: sp_P05645_P05645, sp_Q08352_Q08352, sp_P16524_P16524, sp_P53001_P53001, sp_Q795M6_Q795M6